m9-EX_glc__D_e:10.0-EX_thr__L_e:6.67Context_Model (extrevaro/e-merlin): Valine, leucine, and isoleucine metabolism
Organism: Escherichia coli str. K-12 substr. MG1655
16 reactions and 15 genes.
The model file names no subsystems; reactions are grouped by the subsystem or pathway that their identifiers have in BiGG, VMH, KEGG or MetaCyc, so a group may be only a fragment of its pathway.

1. Dihydroxy-acid dehydratase (2,3-dihydroxy-3-methylbutanoate), EC 4.2.1.9
   (R)-2,3-Dihydroxy-3-methylbutanoate => 3-Methyl-2-oxobutanoate + H2O  (cytosol)
   Genes: ilvD [b3771]

2. 2-isopropylmalate synthase, EC 2.3.3.13
   3-Methyl-2-oxobutanoate + Acetyl-CoA + H2O => 3-Carboxy-3-hydroxy-4-methylpentanoate + Coenzyme A + H+  (cytosol)
   Genes: leuA [b0074]

3. 2-isopropylmalate hydratase, EC 4.2.1.33
   2-Isopropylmaleate + H2O <=> 3-Carboxy-3-hydroxy-4-methylpentanoate  (cytosol)
   Genes: leuD [b0071] and leuC [b0072]

4. Valine transaminase, EC 2.6.1.42, 2.6.1.6
   2-Oxoglutarate + L-Valine <=> 3-Methyl-2-oxobutanoate + L-Glutamate  (cytosol)
   Genes: ilvE [b3770]

5. Valine-pyruvate aminotransferase, EC 2.6.1.66
   3-Methyl-2-oxobutanoate + L-Alanine <=> Pyruvate + L-Valine  (cytosol)
   Genes: avtA [b3572]

6. 2-aceto-2-hydroxybutanoate synthase, EC 2.2.1.6
   2-Oxobutanoate + H+ + Pyruvate => (S)-2-Aceto-2-hydroxybutanoate + CO2  (cytosol)
   Genes: (ilvI [b0077] and ilvH [b0078]) or (ilvN [b3670] and ilvB [b3671])

7. Ketol-acid reductoisomerase (2-Acetolactate), EC 1.1.1.86
   (S)-2-Aceto-2-hydroxybutanoate + H+ + Nicotinamide adenine dinucleotide phosphate - reduced <=> (R)-2,3-Dihydroxy-3-methylpentanoate + Nicotinamide adenine dinucleotide phosphate  (cytosol)
   Genes: ilvC [b3774]

8. Dihydroxy-acid dehydratase (2,3-dihydroxy-3-methylpentanoate), EC 4.2.1.9
   (R)-2,3-Dihydroxy-3-methylpentanoate => (S)-3-Methyl-2-oxopentanoate + H2O  (cytosol)
   Genes: ilvD [b3771]

9. Isoleucine transaminase, EC 2.6.1.42
   2-Oxoglutarate + L-Isoleucine <=> (S)-3-Methyl-2-oxopentanoate + L-Glutamate  (cytosol)
   Genes: ilvE [b3770]

10. Leucine transaminase (irreversible), EC 2.6.1.42, 2.6.1.6, 2.6.1.67
   4-Methyl-2-oxopentanoate + L-Glutamate => 2-Oxoglutarate + L-Leucine  (cytosol)
   Genes: ilvE [b3770] or tyrB [b4054]

11. Acetolactate synthase, EC 2.2.1.6
   H+ + 2 Pyruvate => (S)-2-Acetolactate + CO2  (cytosol)
   Genes: (ilvI [b0077] and ilvH [b0078]) or (ilvN [b3670] and ilvB [b3671])

12. Ketol-acid reductoisomerase (2,3-dihydroxy-3-methylbutanoate), EC 1.1.1.383, 1.1.1.86
   (R)-2,3-Dihydroxy-3-methylbutanoate + Nicotinamide adenine dinucleotide phosphate <=> (S)-2-Acetolactate + H+ + Nicotinamide adenine dinucleotide phosphate - reduced  (cytosol)
   Genes: ilvC [b3774]

13. 3-isopropylmalate dehydrogenase, EC 1.1.1.85
   3-Carboxy-2-hydroxy-4-methylpentanoate + Nicotinamide adenine dinucleotide => 3-Carboxy-4-methyl-2-oxopentanoate + H+ + Nicotinamide adenine dinucleotide - reduced  (cytosol)
   Genes: leuB [b0073]

14. 2-Oxo-4-methyl-3-carboxypentanoate decarboxylation, EC 1.1.1.85
   3-Carboxy-4-methyl-2-oxopentanoate + H+ => 4-Methyl-2-oxopentanoate + CO2  (cytosol)
   Genes: none (spontaneous)

15. 3-isopropylmalate dehydratase, EC 4.2.1.33
   3-Carboxy-2-hydroxy-4-methylpentanoate <=> 2-Isopropylmaleate + H2O  (cytosol)
   Genes: leuD [b0071] and leuC [b0072]

16. L-threonine deaminase, EC 4.3.1.19
   L-Threonine => 2-Oxobutanoate + Ammonium  (cytosol)
   Genes: tdcB [b3117] or ilvA [b3772]

Genes: ilvI, ilvH, ilvN, ilvB, ilvD, leuB, leuD, leuC, leuA, ilvC, ilvE, tyrB, tdcB, ilvA, avtA